Path2Models BMID000000141585: Glycerolipid metabolism
Organism: Corynebacterium pseudotuberculosis 316
7 reactions and 6 genes.
The model assigns no subsystems; reactions are grouped by the KEGG pathway of their KEGG reaction, so a group may be only a fragment of its pathway. Arrows are two-way because the pipeline did not curate directions.

reaction | equation | compartment | EC | gene rule | PMID
ATP:(R)-glycerate 3-phosphotransferase | H(+) + 3-phospho-D-glycerate + ADP <-> D-glycerate + ATP | intracellular | 2.7.1.31 | Cp316_1396 | -
acyl-CoA:1-acyl-sn-glycerol-3-phosphate 2-O-acyltransferase | a 1,2-diacylglycerol-3-phosphate + CoA <-> 1-acyl-sn-glycerol 3-phosphate + acyl-CoA | intracellular | 2.3.1.51 | Cp316_1472 | -
ATP:glycerone phosphotransferase | H(+) + ADP + glycerone phosphate <-> ATP + glycerone | intracellular | 2.7.1.29 | Cp316_1104 or Cp316_1105 | -
glycerol:NAD+ 2-oxidoreductase | H(+) + NADH(2-) + glycerone <-> NAD(+) + alditol | intracellular | 1.1.1.1, 1.1.1.14, 1.1.1.287, 1.1.1.6, 1.1.99.22 | Cp316_1754 | -
ATP:glycerol 3-phosphotransferase | H(+) + sn-glycerol 3-phosphate(2-) + ADP <-> ATP + alditol | intracellular | 2.7.1.30 | Cp316_0106 | -
glycerol:NADP+ 2-oxidoreductase (glycerone-forming) | H(+) + glycerone + NADPH <-> NADP(+) + alditol | intracellular | 1.1.1.-, 1.1.1.156 | Cp316_1754 | -
sn-glycerol-3-phosphate phosphohydrolase | H2O + sn-glycerol 3-phosphate(2-) <-> alditol + phosphate | intracellular | 3.1.3.21 | Cp316_0106 | -